AGORA2 Escherichia coli TW14425: Fructose and mannose metabolism
Organism: Escherichia coli TW14425
19 reactions and 22 genes.

1. D-Fructose 1-Phosphate D-Glyceraldehyde-3-Phosphate-Lyase (FBA2), EC 4.1.2.13
   D-Fructose 1-phosphate ⇌ Dihydroxyacetone phosphate + D-Glyceraldehyde  (cytosol)
   Genes: TW14425_RS1000000133380 or TW14425_RS0118700

2. L-fuculose 1-phosphate aldolase (FCLPA), EC 4.1.2.17
   L-Fuculose 1-phosphate ⇌ Dihydroxyacetone phosphate + (S)-lactaldehyde  (cytosol)
   Genes: TW14425_RS0113390

3. Rhamnulose-1-phosphate aldolase (RMPA), EC 4.1.2.19
   L-Rhamnulose 1-phosphate ⇌ Dihydroxyacetone phosphate + (S)-lactaldehyde  (cytosol)
   Genes: TW14425_RS0100850

4. L-fucose isomerase (FCI), EC 5.3.1.25
   L-fucose ⇌ L-fuculose  (cytosol)
   Genes: TW14425_RS0113400

5. L-fuculokinase (FCLK), EC 2.7.1.51
   ATP + L-fuculose → ADP + L-Fuculose 1-phosphate + H+  (cytosol)
   Genes: TW14425_RS0113405

6. Hexokinase (D-Mannose:ATP) (HEX4), EC 2.7.1.1, 2.7.1.7
   ATP + D-Mannose → ADP + H+ + D-Mannose 6-phosphate  (cytosol)

7. Mannose-6-Phosphate Isomerase (MAN6PI), EC 5.3.1.8
   D-Mannose 6-phosphate ⇌ D-Fructose 6-phosphate  (cytosol)
   Genes: TW14425_RS0116850 or TW14425_RS0119170 or TW14425_RS0120385 or TW14425_RS0120335

8. mannitol-1-phosphate 5-dehydrogenase (M1PD), EC 1.1.1.17
   D-Mannitol 1-phosphate + NAD+ ⇌ D-Fructose 6-phosphate + H+ + NADH  (cytosol)
   Genes: TW14425_RS0114960

9. sorbitol-6-phosphate dehydrogenase (SBTPD), EC 1.1.1.140
   NAD+ + D-Sorbitol 6-phosphate ⇌ D-Fructose 6-phosphate + H+ + NADH  (cytosol)
   Genes: TW14425_RS0114365 or TW14425_RS0112880

10. Phosphomannomutase (PMANM), EC 5.4.2.8
   D-Mannose 1-phosphate ⇌ D-Mannose 6-phosphate  (cytosol)
   Genes: TW14425_RS0120340 or TW14425_RS0119175

11. Mannose-1-Phosphate Guanylyltransferase (GDP) (MAN1PT2), EC 2.7.7.22
   GDP + H+ + D-Mannose 1-phosphate → GDP-alpha-D-mannose(2-) + phosphate  (cytosol)
   Genes: TW14425_RS0119170 or TW14425_RS0120385 or TW14425_RS0120335

12. GDP-D-Mannose Dehydratase (GMAND), EC 4.2.1.47
   GDP-alpha-D-mannose(2-) → GDP-4-dehydro-6-deoxy-alpha-D-mannose(2-) + H2O  (cytosol)
   Genes: TW14425_RS0120315

13. GDP-L-Fucose Synthase (GFUCS), EC 1.1.1.271
   GDP-4-dehydro-6-deoxy-alpha-D-mannose(2-) + H+ + NADPH → GDP-L-fucose(2-) + NADP+  (cytosol)
   Genes: TW14425_RS0120320

14. Alpha-galactosidase (EC 3.2.1.22) (MANA4)
   H2O + mannotriose (beta-1,4) ⇌ D-Galactose + Melibiose  (cytosol)
   Genes: TW14425_RS0114905

15. L-rhamnose isomerase (RMI), EC 5.3.1.14
   L-Rhamnose ⇌ L-Rhamnulose  (cytosol)
   Genes: TW14425_RS0100845

16. rhamnulokinase (RMK), EC 2.7.1.5
   ATP + L-Rhamnulose → ADP + H+ + L-Rhamnulose 1-phosphate  (cytosol)
   Genes: TW14425_RS0100840

17. L-sorbose 1-phosphate reductase (SRBL1PR), EC 1.1.1.-
   NADPH + L-Sorbose 1-phosphate ⇌ NADP+ + D-Sorbitol 6-phosphate  (cytosol)
   Genes: TW14425_RS0114340

18. xylose isomerase (XYLI2), EC 5.3.1.5
   D-glucose ⇌ D-Fructose  (cytosol)
   Genes: TW14425_RS0117195

19. Hexokinase (D-Fructose:ATP) (HEX7), EC 2.7.1.1, 2.7.1.4
   ATP + D-Fructose → ADP + D-Fructose 6-phosphate + H+  (cytosol)